A KEGG organism pathway
Organism: Cupriavidus sp. Agwp_2 (Prokaryotes > Bacteria > Betaproteobacteria > Cupriavidus)
Genes are placed on KEGG's reference pathway by orthology. The organism may not use every step.

Reaction sequence 1
Step 1: Oxaloacetate + Propanoyl-CoA <=> 2-Methylcitrate. 2-Methylcitrate + CoA <=> Propanoyl-CoA + Oxaloacetate + H2O (R00931, EC 2.3.3.5). Catalysed by 2-methylcitrate synthase: prpC (LPA45_08700), prpC (LPA45_12155).
Step 2: 2-Methylcitrate => 2-Methyl-trans-aconitate. 2-Methylcitrate <=> 2-Methyl-trans-aconitate + H2O (R11263, EC 4.2.1.117). Catalysed by 2-methylcitrate dehydratase (2-methyl-trans-aconitate forming): acnD (LPA45_08705).
Step 3: 2-Methyl-trans-aconitate <=> (Z)-But-2-ene-1,2,3-tricarboxylate (R11264, EC 5.3.3.-). Catalysed by 2-methylaconitate isomerase: prpF (LPA45_08710).
Step 4: (Z)-But-2-ene-1,2,3-tricarboxylate <=> (2S,3R)-3-Hydroxybutane-1,2,3-tricarboxylate. (2S,3R)-3-Hydroxybutane-1,2,3-tricarboxylate <=> (Z)-But-2-ene-1,2,3-tricarboxylate + H2O (R04425, EC 4.2.1.99). Catalysed by aconitate hydratase 2 / 2-methylisocitrate dehydratase: acnB (LPA45_24340); aconitate hydratase A / 2-methylisocitrate dehydratase: acnA (LPA45_12165).
Step 5: (2S,3R)-3-Hydroxybutane-1,2,3-tricarboxylate <=> Succinate. (2S,3R)-3-Hydroxybutane-1,2,3-tricarboxylate <=> Pyruvate + Succinate (R00409, EC 4.1.3.30). Catalysed by isocitrate/methylisocitrate lyase: aceA (LPA45_10175), LPA45_18685; methylisocitrate lyase: prpB (LPA45_08695).
Step 6: Succinate => Fumarate. Quinone + Succinate <=> Hydroquinone + Fumarate (R02164, EC 1.3.5.1). Catalysed by succinate dehydrogenase flavoprotein subunit: sdhA (LPA45_08030), sdhA (LPA45_12125); succinate dehydrogenase iron-sulfur subunit: LPA45_08025, LPA45_12120; succinate dehydrogenase cytochrome b subunit: sdhC (LPA45_08040), sdhC (LPA45_12135); succinate dehydrogenase membrane anchor subunit: sdhD (LPA45_08035), sdhD (LPA45_12130).
Step 7: Fumarate => (S)-Malate. (S)-Malate <=> Fumarate + H2O (R01082, EC 4.2.1.2). Catalysed by fumarate hydratase, class I: LPA45_11630; fumarate hydratase, class II: fumC (LPA45_31370).
Step 8: (S)-Malate => Oxaloacetate. (S)-Malate + NAD+ <=> Oxaloacetate + NADH + H+ (R00342, EC 1.1.1.37). Catalysed by malate dehydrogenase: LPA45_12145.

Further reactions
- Propanoyl-CoA <=> Propenoyl-CoA. Electron-transferring flavoprotein + Propanoyl-CoA <=> Reduced electron-transferring flavoprotein + Propenoyl-CoA (R04432, EC 1.3.8.1). Catalysed by butyryl-CoA dehydrogenase: LPA45_00655.
- Propenoyl-CoA <=> 3-Hydroxypropionyl-CoA. 3-Hydroxypropionyl-CoA <=> Propenoyl-CoA + H2O (R03045, EC 4.2.1.17). Catalysed by enoyl-CoA hydratase: LPA45_15460.
- 3-Oxopropanoate => Acetyl-CoA. 3-Oxopropanoate + CoA + NAD+ <=> Acetyl-CoA + CO2 + NADH + H+ (R00705, EC 1.2.1.18, 1.2.1.27). Catalysed by malonate-semialdehyde dehydrogenase (acetylating) / methylmalonate-semialdehyde dehydrogenase: LPA45_01160, LPA45_17380, LPA45_20900.
- 3-Oxopropanoate => Acetyl-CoA. 3-Oxopropanoate + CoA + NADP+ <=> Acetyl-CoA + CO2 + NADPH + H+ (R00706, EC 1.2.1.18). Catalysed by malonate-semialdehyde dehydrogenase (acetylating) / methylmalonate-semialdehyde dehydrogenase: LPA45_01160, LPA45_17380, LPA45_20900.
- Propanoyl-CoA => (S)-Methylmalonyl-CoA. ATP + Propanoyl-CoA + HCO3- <=> ADP + Orthophosphate + (S)-Methylmalonyl-CoA (R01859, EC 6.4.1.3). Catalysed by acetyl-CoA/propionyl-CoA/long-chain acyl-CoA carboxylase, biotin carboxylase, biotin carboxyl carrier protein: LPA45_07605.
- Propanoyl-CoA <=> Propionyladenylate. Propionyladenylate + CoA <=> AMP + Propanoyl-CoA (R00926, EC 6.2.1.1, 6.2.1.17). Catalysed by acetyl-CoA synthetase: LPA45_05500, acs (LPA45_07655), acs (LPA45_11610), LPA45_21525; propionyl-CoA synthetase: LPA45_11380.
- Propionyladenylate <=> Propanoate. ATP + Propanoate <=> Diphosphate + Propionyladenylate (R01354, EC 6.2.1.1, 6.2.1.17). Catalysed by acetyl-CoA synthetase: LPA45_05500, acs, LPA45_21525; propionyl-CoA synthetase: LPA45_11380.
- Propanoate <=> Propanoyl-CoA. ATP + Propanoate + CoA <=> ADP + Orthophosphate + Propanoyl-CoA (R00920, EC 6.2.1.13). Catalysed by acetate---CoA ligase (ADP-forming): LPA45_18850, LPA45_19010, LPA45_19495, LPA45_29735.
- Propanoyl phosphate <=> Propanoyl-CoA. Propanoyl-CoA + Orthophosphate <=> Propanoyl phosphate + CoA (R00921, EC 2.3.1.8). Catalysed by phosphate acetyltransferase: LPA45_09525, pta (LPA45_29460), LPA45_31565.
- Thiamin diphosphate + 2-Oxobutanoate => 2-(alpha-Hydroxypropyl)thiamine diphosphate. 2-Oxobutanoate + Thiamin diphosphate <=> 2-(alpha-Hydroxypropyl)thiamine diphosphate + CO2 (R10996, EC 1.2.4.4). Catalysed by 2-oxoisovalerate dehydrogenase E1 component subunit alpha: pdhA (LPA45_28260); 2-oxoisovalerate dehydrogenase E1 component subunit beta: LPA45_28255.
- 2-(alpha-Hydroxypropyl)thiamine diphosphate + Enzyme N6-(lipoyl)lysine <=> Enzyme N6-(S-propyldihydrolipoyl)lysine + Thiamin diphosphate (R10997, EC 1.2.4.4). Catalysed by 2-oxoisovalerate dehydrogenase E1 component subunit alpha: pdhA; 2-oxoisovalerate dehydrogenase E1 component subunit beta: LPA45_28255.
- Enzyme N6-(S-propyldihydrolipoyl)lysine => Enzyme N6-(dihydrolipoyl)lysine + Propanoyl-CoA. Propanoyl-CoA + Enzyme N6-(dihydrolipoyl)lysine <=> CoA + Enzyme N6-(S-propyldihydrolipoyl)lysine (R10998, EC 2.3.1.168). Catalysed by 2-oxoisovalerate dehydrogenase E2 component (dihydrolipoyl transacylase): LPA45_28250.
- Enzyme N6-(dihydrolipoyl)lysine => Enzyme N6-(lipoyl)lysine. Enzyme N6-(dihydrolipoyl)lysine + NAD+ <=> Enzyme N6-(lipoyl)lysine + NADH + H+ (R07618, EC 1.8.1.4). Catalysed by dihydrolipoyl dehydrogenase: lpdA (LPA45_06200), lpdA (LPA45_10640), LPA45_21570.
- Propanoate <=> Propanoyl-CoA. Acetyl-CoA + Propanoate <=> Acetate + Propanoyl-CoA (R00928, EC 2.8.3.1). Catalysed by propionate CoA-transferase: LPA45_12530, LPA45_32960.
- Propanoate <=> Propanoyl phosphate. ATP + Propanoate <=> ADP + Propanoyl phosphate (R01353, EC 2.7.2.1). Catalysed by acetate kinase: LPA45_09520, LPA45_31570.
- Propenoyl-CoA => Propanoyl-CoA. Propanoyl-CoA + NADP+ <=> Propenoyl-CoA + NADPH + H+ (R00919, EC 1.3.1.-). Catalysed by acrylyl-CoA reductase (NADPH): LPA45_15575.
- 3-Oxopropanoate <=> beta-Alanine. L-Alanine + 3-Oxopropanoate <=> Pyruvate + beta-Alanine (R00907, EC 2.6.1.18). Catalysed by beta-alanine--pyruvate transaminase: LPA45_01155.
- Acetyl-CoA => Malonyl-CoA. ATP + Acetyl-CoA + HCO3- <=> ADP + Orthophosphate + Malonyl-CoA (R00742, EC 6.4.1.2). Catalysed by acetyl-CoA carboxylase, biotin carboxylase subunit: accC (LPA45_14735); acetyl-CoA carboxylase carboxyl transferase subunit alpha: LPA45_05635; acetyl-CoA carboxylase carboxyl transferase subunit beta: accD (LPA45_12025); acetyl-CoA carboxylase biotin carboxyl carrier protein: accB (LPA45_14730); acetyl-CoA/propionyl-CoA/long-chain acyl-CoA carboxylase, biotin carboxylase, biotin carboxyl carrier protein: LPA45_07605.
- Malonyl-CoA => Acetyl-CoA. Malonyl-CoA <=> Acetyl-CoA + CO2 (R00233, EC 4.1.1.9). Catalysed by malonyl-CoA decarboxylase: LPA45_13775.
- (S)-Methylmalonate semialdehyde => Propanoyl-CoA. (S)-Methylmalonate semialdehyde + CoA + NAD+ <=> Propanoyl-CoA + CO2 + NADH + H+ (R00935, EC 1.2.1.27). Catalysed by malonate-semialdehyde dehydrogenase (acetylating) / methylmalonate-semialdehyde dehydrogenase: LPA45_01160, LPA45_17380, LPA45_20900.
- Succinate <=> Succinyl-CoA. ATP + Succinate + CoA <=> ADP + Orthophosphate + Succinyl-CoA (R00405, EC 6.2.1.5). Catalysed by succinyl-CoA synthetase alpha subunit: sucD (LPA45_02645); succinyl-CoA synthetase beta subunit: sucC (LPA45_02640).
- Glycerone phosphate => Methylglyoxal. Glycerone phosphate <=> Methylglyoxal + Orthophosphate (R01016, EC 4.2.3.3). Catalysed by methylglyoxal synthase: LPA45_04235.
- (S)-Lactate <=> Lactoyl-CoA. Lactoyl-CoA + Propanoate <=> (S)-Lactate + Propanoyl-CoA (R01449, EC 2.8.3.1). Catalysed by propionate CoA-transferase: LPA45_12530, LPA45_32960.

This pathway is Propanoate metabolism - Cupriavidus sp. Agwp_2.
KEGG pathway cupa00640
Class: Metabolism > Carbohydrate metabolism

Modules complete in this genome
- Methylcitrate cycle (M00982)
